AGORA 1.03 Actinomyces graevenitzii C83: Cholesterol metabolism
Organism: Actinomyces graevenitzii C83
4 reactions and 3 genes.

1. Dimethylallyltranstransferase (DMATT), EC 2.5.1.1
   Dimethylallyl diphosphate + Isopentenyl diphosphate → Geranyl diphosphate + Diphosphate  (cytosol)
   Genes: unknown gene and g.26676.CDS.837 and g.26676.CDS.837 and g.26676.CDS.837

2. Geranyltranstransferase (GRTT), EC 2.5.1.10
   Geranyl diphosphate + Isopentenyl diphosphate → Farnesyl diphosphate + Diphosphate  (cytosol)
   Genes: (g.26676.CDS.837 and g.26676.CDS.837 and unknown gene and g.26676.CDS.837) or g.26676.CDS.837

3. Farnesyltranstransferase (FRTT), EC 2.5.1.29
   Farnesyl diphosphate + Isopentenyl diphosphate → 2-trans,6-trans,10-trans-geranylgeranyl diphosphate(3-) + Diphosphate  (cytosol)
   Genes: g.26676.CDS.837

4. Farnesyltranstransferase (Trans, Trans, Cis-Geranylgeranyl Diphosphate-Generating) (FT), EC 2.5.1.-
   Farnesyl diphosphate + Isopentenyl diphosphate → Diphosphate + trans,trans,cis-Geranylgeranyl diphosphate  (cytosol)
   Genes: g.26676.CDS.512 or g.26676.CDS.736

Genes: g.26676.CDS.837, g.26676.CDS.512, g.26676.CDS.736